One subsystem of Gut microbiome atlas model msp_0779, a genome-scale metabolic model of [Clostridium] sp. CAG:417 (metagenomic species pangenome msp_0779): 3 reactions.
The model file names no subsystems; reactions are grouped by the subsystem or pathway that their identifiers have in BiGG, VMH, KEGG or MetaCyc, so a group may be only a fragment of its pathway.

1. Acetyl-CoA:orthophosphate acetyltransferase, EC 2.3.1.8
   Phosphate + Acetyl-CoA + H+ ⇌ CoA + Acetylphosphate  (cytosol)

2. ATP:acetate phosphotransferase, EC 2.7.2.1, 2.7.2.15
   ADP + Acetylphosphate → ATP + Acetate + H+  (cytosol)

3. rxn01758
   H2O + NAD + 3-Sulfinoalanine → NADH + H+ + L-Cysteate  (cytosol)

Subsystem: Taurine and hypotaurine metabolism